Transport, Inner Membrane in an organism or community that the file does not name (part 2 of 2)
Subsystem of SRR9274611.asm1 (Gibbons-Lab/2021_microbiome_course_data), a genome-scale metabolic model of an organism or community that the file does not name. It holds 235 reactions and 85 genes.
The model file names no subsystems; reactions are grouped by the subsystem or pathway that their identifiers have in BiGG, VMH, KEGG or MetaCyc, so a group may be only a fragment of its pathway.

- H+ [periplasm] + Ammonium [cytosol] => H+ [cytosol] + Ammonium [periplasm]. Ammonia transport out via proton antiport, encoded by k141_202_11.
- ATP [cytosol] + H2O [cytosol] + Nitrate [periplasm] => ADP [cytosol] + H+ [cytosol] + Nitrate [cytosol] + Phosphate [cytosol]. Nitrate transport via ABC system (periplasm) (EC 3.6.3.26), encoded by k141_65_38 or k141_66_38. Rhea 13181, 13182; MetaNetX MNXR101991.
- H+ [periplasm] + Nitrate [periplasm] => H+ [cytosol] + Nitrate [cytosol]. Nitrate transport in via proton symport (periplasm), encoded by k141_307_106. MetaNetX MNXR101993.
- ATP [cytosol] + H2O [cytosol] + Ornithine [periplasm] => ADP [cytosol] + H+ [cytosol] + Ornithine [cytosol] + Phosphate [cytosol]. Ornithine transport via ABC system (periplasm) (EC 3.6.3.21), encoded by k141_18_299. Rhea 29883, 29884; MetaNetX MNXR102222.
- ATP [cytosol] + H2O [cytosol] + 1,2-didodecanoyl-sn-glycerol 3-phosphate [cytosol] => ADP [cytosol] + H+ [cytosol] + 1,2-didodecanoyl-sn-glycerol 3-phosphate [periplasm] + Phosphate [cytosol]. Phosphatidate transport via ABC system (n-C12:0, periplasm), encoded by k141_18_320. MetaNetX MNXR102304.
- ATP [cytosol] + H2O [cytosol] + 1,2-ditetradecanoyl-sn-glycerol 3-phosphate [cytosol] => ADP [cytosol] + H+ [cytosol] + 1,2-ditetradecanoyl-sn-glycerol 3-phosphate [periplasm] + Phosphate [cytosol]. Phosphatidate transport via ABC system (n-C14:0, periplasm), encoded by k141_18_320. MetaNetX MNXR102305.
- ATP [cytosol] + H2O [cytosol] + 1,2-ditetradec-7-enoyl-sn-glycerol 3-phosphate [cytosol] => ADP [cytosol] + H+ [cytosol] + 1,2-ditetradec-7-enoyl-sn-glycerol 3-phosphate [periplasm] + Phosphate [cytosol]. Phosphatidate transport via ABC system (n-C14:1, periplasm), encoded by k141_18_320. MetaNetX MNXR102306.
- ATP [cytosol] + H2O [cytosol] + 1,2-dihexadecanoyl-sn-glycerol 3-phosphate [cytosol] => ADP [cytosol] + H+ [cytosol] + 1,2-dihexadecanoyl-sn-glycerol 3-phosphate [periplasm] + Phosphate [cytosol]. Phosphatidate transport via ABC system (n-C16:0, periplasm), encoded by k141_18_320. MetaNetX MNXR102307.
- ATP [cytosol] + H2O [cytosol] + 1,2-dihexadec-9-enoyl-sn-glycerol 3-phosphate [cytosol] => ADP [cytosol] + H+ [cytosol] + 1,2-dihexadec-9-enoyl-sn-glycerol 3-phosphate [periplasm] + Phosphate [cytosol]. Phosphatidate transport via ABC system (n-C16:1, periplasm), encoded by k141_18_320. MetaNetX MNXR102308.
- ATP [cytosol] + H2O [cytosol] + 1,2-dioctadecanoyl-sn-glycerol 3-phosphate [cytosol] => ADP [cytosol] + H+ [cytosol] + 1,2-dioctadecanoyl-sn-glycerol 3-phosphate [periplasm] + Phosphate [cytosol]. Phosphatidate transport via ABC system (n-C18:0, periplasm), encoded by k141_18_320. MetaNetX MNXR102309.
- ATP [cytosol] + H2O [cytosol] + 1,2-dioctadec-11-enoyl-sn-glycerol 3-phosphate [cytosol] => ADP [cytosol] + H+ [cytosol] + 1,2-dioctadec-11-enoyl-sn-glycerol 3-phosphate [periplasm] + Phosphate [cytosol]. Phosphatidate transport via ABC system (n-C18:1, periplasm), encoded by k141_18_320. MetaNetX MNXR102310.
- ATP [cytosol] + H2O [cytosol] + Phosphatidylethanolamine (didodecanoyl, n-C12:0) [cytosol] => ADP [cytosol] + H+ [cytosol] + Phosphatidylethanolamine (didodecanoyl, n-C12:0) [periplasm] + Phosphate [cytosol]. Phosphatidylethanolamine transport via ABC system (n-C12:0, periplasm), encoded by k141_18_320. MetaNetX MNXR102441.
- ATP [cytosol] + H2O [cytosol] + Phosphatidylethanolamine (ditetradecanoyl, n-C14:0) [cytosol] => ADP [cytosol] + H+ [cytosol] + Phosphatidylethanolamine (ditetradecanoyl, n-C14:0) [periplasm] + Phosphate [cytosol]. Phosphatidylethanolamine transport via ABC system (n-C14:0, periplasm), encoded by k141_18_320. MetaNetX MNXR102442.
- ATP [cytosol] + H2O [cytosol] + Phosphatidylethanolamine (ditetradec-7-enoyl, n-C14:1) [cytosol] => ADP [cytosol] + H+ [cytosol] + Phosphatidylethanolamine (ditetradec-7-enoyl, n-C14:1) [periplasm] + Phosphate [cytosol]. Phosphatidylethanolamine transport via ABC system (n-C14:1, periplasm), encoded by k141_18_320. MetaNetX MNXR102443.
- ATP [cytosol] + H2O [cytosol] + Phosphatidylethanolamine (dihexadecanoyl, n-C16:0) [cytosol] => ADP [cytosol] + H+ [cytosol] + Phosphatidylethanolamine (dihexadecanoyl, n-C16:0) [periplasm] + Phosphate [cytosol]. Phosphatidylethanolamine transport via ABC system (n-C16:0, periplasm), encoded by k141_18_320. MetaNetX MNXR102444.
- ATP [cytosol] + H2O [cytosol] + Phosphatidylethanolamine (dihexadec-9enoyl, n-C16:1) [cytosol] => ADP [cytosol] + H+ [cytosol] + Phosphatidylethanolamine (dihexadec-9enoyl, n-C16:1) [periplasm] + Phosphate [cytosol]. Phosphatidylethanolamine transport via ABC system (n-C16:1, periplasm), encoded by k141_18_320. MetaNetX MNXR102445.
- ATP [cytosol] + H2O [cytosol] + Phosphatidylethanolamine (dioctadecanoyl, n-C18:0) [cytosol] => ADP [cytosol] + H+ [cytosol] + Phosphatidylethanolamine (dioctadecanoyl, n-C18:0) [periplasm] + Phosphate [cytosol]. Phosphatidylethanolamine transport via ABC system (n-C18:0, periplasm), encoded by k141_18_320. MetaNetX MNXR102450.
- ATP [cytosol] + H2O [cytosol] + Phosphatidylethanolamine (dioctadec-11-enoyl, n-C18:1) [cytosol] => ADP [cytosol] + H+ [cytosol] + Phosphatidylethanolamine (dioctadec-11-enoyl, n-C18:1) [periplasm] + Phosphate [cytosol]. Phosphatidylethanolamine transport via ABC system (n-C18:1, periplasm), encoded by k141_18_320. MetaNetX MNXR102459.
- ATP [cytosol] + H2O [cytosol] + Phosphatidylglycerol (didodecanoyl, n-C12:0) [cytosol] => ADP [cytosol] + H+ [cytosol] + Phosphatidylglycerol (didodecanoyl, n-C12:0) [periplasm] + Phosphate [cytosol]. Phosphatidylglycerol transport via ABC system (n-C12:0, periplasm), encoded by k141_18_320. MetaNetX MNXR102516.
- ATP [cytosol] + H2O [cytosol] + Phosphatidylglycerol (ditetradecanoyl, n-C14:0) [cytosol] => ADP [cytosol] + H+ [cytosol] + Phosphatidylglycerol (ditetradecanoyl, n-C14:0) [periplasm] + Phosphate [cytosol]. Phosphatidylglycerol transport via ABC system (n-C14:0, periplasm), encoded by k141_18_320. MetaNetX MNXR102517.
- ATP [cytosol] + H2O [cytosol] + Phosphatidylglycerol (ditetradec-7-enoyl, n-C14:1) [cytosol] => ADP [cytosol] + H+ [cytosol] + Phosphatidylglycerol (ditetradec-7-enoyl, n-C14:1) [periplasm] + Phosphate [cytosol]. Phosphatidylglycerol transport via ABC system (n-C14:1, periplasm), encoded by k141_18_320. MetaNetX MNXR102518.
- ATP [cytosol] + H2O [cytosol] + Phosphatidylglycerol (dihexadecanoyl, n-C16:0) [cytosol] => ADP [cytosol] + H+ [cytosol] + Phosphatidylglycerol (dihexadecanoyl, n-C16:0) [periplasm] + Phosphate [cytosol]. Phosphatidylglycerol transport via ABC system (n-C16:0, periplasm), encoded by k141_18_320. MetaNetX MNXR102519.
- ATP [cytosol] + H2O [cytosol] + Phosphatidylglycerol (dihexadec-9-enoyl, n-C16:1) [cytosol] => ADP [cytosol] + H+ [cytosol] + Phosphatidylglycerol (dihexadec-9-enoyl, n-C16:1) [periplasm] + Phosphate [cytosol]. Phosphatidylglycerol transport via ABC system (n-C16:1, periplasm), encoded by k141_18_320. MetaNetX MNXR102520.
- ATP [cytosol] + H2O [cytosol] + Phosphatidylglycerol (dioctadecanoyl, n-C18:0) [cytosol] => ADP [cytosol] + H+ [cytosol] + Phosphatidylglycerol (dioctadecanoyl, n-C18:0) [periplasm] + Phosphate [cytosol]. Phosphatidylglycerol transport via ABC system (n-C18:0, periplasm), encoded by k141_18_320. MetaNetX MNXR102521.
- ATP [cytosol] + H2O [cytosol] + Phosphatidylglycerol (dioctadec-11-enoyl, n-C18:1) [cytosol] => ADP [cytosol] + H+ [cytosol] + Phosphatidylglycerol (dioctadec-11-enoyl, n-C18:1) [periplasm] + Phosphate [cytosol]. Phosphatidylglycerol transport via ABC system (n-C18:1, periplasm), encoded by k141_18_320. MetaNetX MNXR102524.
- ATP [cytosol] + H2O [cytosol] + Phosphatidylglycerophosphate (didodecanoyl, n-C12:0) [cytosol] => ADP [cytosol] + H+ [cytosol] + Phosphatidylglycerophosphate (didodecanoyl, n-C12:0) [periplasm] + Phosphate [cytosol]. Phosphatidylglycerophosphate transport via ABC system (n-C12:0, periplasm), encoded by k141_18_320. MetaNetX MNXR102550.
- ATP [cytosol] + H2O [cytosol] + Phosphatidylglycerophosphate (ditetradecanoyl, n-C14:0) [cytosol] => ADP [cytosol] + H+ [cytosol] + Phosphatidylglycerophosphate (ditetradecanoyl, n-C14:0) [periplasm] + Phosphate [cytosol]. Phosphatidylglycerophosphate transport via ABC system (n-C14:0, periplasm), encoded by k141_18_320. MetaNetX MNXR102551.
- ATP [cytosol] + H2O [cytosol] + Phosphatidylglycerophosphate (ditetradec-7-enoyl, n-C14:1) [cytosol] => ADP [cytosol] + H+ [cytosol] + Phosphatidylglycerophosphate (ditetradec-7-enoyl, n-C14:1) [periplasm] + Phosphate [cytosol]. Phosphatidylglycerophosphate transport via ABC system (n-C14:1, periplasm), encoded by k141_18_320. MetaNetX MNXR102552.
- ATP [cytosol] + H2O [cytosol] + Phosphatidylglycerophosphate (dihexadecanoyl, n-C16:0) [cytosol] => ADP [cytosol] + H+ [cytosol] + Phosphatidylglycerophosphate (dihexadecanoyl, n-C16:0) [periplasm] + Phosphate [cytosol]. Phosphatidylglycerophosphate transport via ABC system (n-C16:0, periplasm), encoded by k141_18_320. MetaNetX MNXR102553.
- ATP [cytosol] + H2O [cytosol] + Phosphatidylglycerophosphate (dihexadec-9-enoyl, n-C16:1) [cytosol] => ADP [cytosol] + H+ [cytosol] + Phosphatidylglycerophosphate (dihexadec-9-enoyl, n-C16:1) [periplasm] + Phosphate [cytosol]. Phosphatidylglycerophosphate transport via ABC system (n-C16:1, periplasm), encoded by k141_18_320. MetaNetX MNXR102554.
- ATP [cytosol] + H2O [cytosol] + Phosphatidylglycerophosphate (dioctadecanoyl, n-C18:0) [cytosol] => ADP [cytosol] + H+ [cytosol] + Phosphatidylglycerophosphate (dioctadecanoyl, n-C18:0) [periplasm] + Phosphate [cytosol]. Phosphatidylglycerophosphate transport via ABC system (n-C18:0, periplasm), encoded by k141_18_320. MetaNetX MNXR102555.
- ATP [cytosol] + H2O [cytosol] + Phosphatidylglycerophosphate (dioctadec-11-enoyl, n-C18:1) [cytosol] => ADP [cytosol] + H+ [cytosol] + Phosphatidylglycerophosphate (dioctadec-11-enoyl, n-C18:1) [periplasm] + Phosphate [cytosol]. Phosphatidylglycerophosphate transport via ABC system (n-C18:1, periplasm), encoded by k141_18_320. MetaNetX MNXR102558.
- 3 Sodium [periplasm] + Phosphate [periplasm] => 3 Sodium [cytosol] + Phosphate [cytosol]. Phosphate transport in via three Na+ symporter (periplasm), encoded by k141_175_129. MetaNetX MNXR102874.
- H2O [cytosol] + Diphosphate [cytosol] => H+ [periplasm] + 2 Phosphate [cytosol]. Inorganic diphosphatase (one proton translocation) (periplasm) (EC 3.6.1.1), encoded by k141_18_294. Rhea 24576, 24577; KEGG R00004; MetaNetX MNXR100808.
- H+ [periplasm] + Propionate (n-C3:0) [periplasm] => H+ [cytosol] + Propionate (n-C3:0) [cytosol]. H+/Propionate symporter (periplasm), no gene assigned. MetaNetX MNXR103092.
- H+ [periplasm] + 1-Propanol [periplasm] => H+ [cytosol] + 1-Propanol [cytosol]. Propanol transport in via proton symport (periplasm), no gene assigned. MetaNetX MNXR103124.
- ATP [cytosol] + H2O [cytosol] + L-Prolinylglycine [periplasm] => ADP [cytosol] + H+ [cytosol] + Phosphate [cytosol] + L-Prolinylglycine [cytosol]. L-Prolinylglycine (Pro-Gly) transport via ABC system (periplasm), encoded by k141_65_38. MetaNetX MNXR103190.
- ATP [cytosol] + H2O [cytosol] + L-Proline [periplasm] => ADP [cytosol] + H+ [cytosol] + Phosphate [cytosol] + L-Proline [cytosol]. L-proline transport via ABC system (periplasm), encoded by k141_15_9 or k141_175_98 or k141_261_55 or (k141_15_8 and k141_15_9) or (k141_15_7 and k141_15_8 and k141_15_9). Rhea 29815, 29816; MetaNetX MNXR103210.
- ATP [cytosol] + H2O [cytosol] + Putrescine [periplasm] => ADP [cytosol] + H+ [cytosol] + Phosphate [cytosol] + Putrescine [cytosol]. Putrescine transport via ABC system (periplasm) (EC 3.6.3.31), encoded by k141_285_163 or k141_285_165 or (k141_285_163 and k141_285_165) or (k141_285_163 and k141_66_38) or (k141_285_164 and k141_285_165) or (k141_285_163 and k141_285_164 and k141_285_165) or (k141_285_163 and k141_285_164 and k141_323_15) or (k141_285_163 and k141_285_164 and k141_66_38). Rhea 29995, 29996; MetaNetX MNXR103338.
- H+ [periplasm] + Pyruvate [periplasm] => H+ [cytosol] + Pyruvate [cytosol]. Pyruvate reversible transport via proton symport (periplasm), no gene assigned. MetaNetX MNXR103385.
- P-methyltoluene [periplasm] => P-methyltoluene [cytosol]. P methyltoluene passive diffusion, no gene assigned. MetaNetX MNXR103388.
- 3 Hydroxy 10 phenyldecanoic acid [periplasm] <=> 3 Hydroxy 10 phenyldecanoic acid [cytosol]. R 3 Hydroxyphenyl acid transport diffusion C100   periplasm, no gene assigned.
- 3 Hydroxy 5 phenylpentanoic acic [periplasm] <=> 3 Hydroxy 5 phenylpentanoic acic [cytosol]. R 3 Hydroxyphenyl acid transport diffusion C50   periplasm, no gene assigned.
- 3 Hydroxy 6 phenylhexanoic acid [periplasm] <=> 3 Hydroxy 6 phenylhexanoic acid [cytosol]. R 3 Hydroxyphenyl acid transport diffusion C60   periplasm, no gene assigned.
- 3 Hydroxy 7 phenylheptanoic acid [periplasm] <=> 3 Hydroxy 7 phenylheptanoic acid [cytosol]. R 3 Hydroxyphenyl acid transport diffusion C70   periplasm, no gene assigned.
- 3 Hydroxy 8 phenyloctanoic acid [periplasm] <=> 3 Hydroxy 8 phenyloctanoic acid [cytosol]. R 3 Hydroxyphenyl acid transport diffusion C80   periplasm, no gene assigned.
- 3 Hydroxy 9 phenylnonanoic acid [periplasm] <=> 3 Hydroxy 9 phenylnonanoic acid [cytosol]. R 3 Hydroxyphenyl acid transport diffusion C90   periplasm, no gene assigned.
- ATP [cytosol] + H2O [cytosol] + D-Ribose [periplasm] => ADP [cytosol] + H+ [cytosol] + Phosphate [cytosol] + D-Ribose [cytosol]. D-ribose transport via ABC system (periplasm) (EC 3.6.3.17), encoded by k141_18_299 or k141_285_39 or k141_60_104. Rhea 29903, 29904; MetaNetX MNXR104034.
- H+ [periplasm] + L-Rhamnose [periplasm] => H+ [cytosol] + L-Rhamnose [cytosol]. L-rhamnose transport via proton symport (periplasm), encoded by k141_133_31. Rhea 29947, 29948; MetaNetX MNXR104041.
- ATP [cytosol] + H2O [cytosol] + Salmochelin-S4 [cytosol] => ADP [cytosol] + H+ [cytosol] + Phosphate [cytosol] + Salmochelin-S4 [periplasm]. Salmochelin S4 transport via ABC system periplasm, encoded by k141_18_320. MetaNetX MNXR104260.
- ATP [cytosol] + H2O [cytosol] + Sulfite [periplasm] => ADP [cytosol] + H+ [cytosol] + Phosphate [cytosol] + Sulfite [cytosol]. Sulfite transport via ABC system (periplasm), encoded by k141_182_54. MetaNetX MNXR104458.
- Sodium [periplasm] + Sulfate [periplasm] => Sodium [cytosol] + Sulfate [cytosol]. Sulfate transport via sodium symport, encoded by k141_285_65.
- Phosphoenolpyruvate [cytosol] + Sucrose [periplasm] => Pyruvate [cytosol] + Sucrose 6-phosphate [cytosol]. Sucrose transport via PEP:Pyr  (periplasm), encoded by k141_257_34. MetaNetX MNXR104643.
- 3 H+ [periplasm] + D-tartrate [periplasm] => 3 H+ [cytosol] + D-tartrate [cytosol]. D-tartrate transport via proton symport (3 H) (periplasm), encoded by k141_324_14. MetaNetX MNXR104725.
- ATP [cytosol] + H2O [cytosol] + Taurine [periplasm] => ADP [cytosol] + H+ [cytosol] + Phosphate [cytosol] + Taurine [cytosol]. Taurine transport via ABC system (periplasm) (EC 3.6.3.36), encoded by k141_65_38 or k141_66_38. Rhea 14613, 14614; MetaNetX MNXR104732.
- H+ [periplasm] + Thymidine [periplasm] => H+ [cytosol] + Thymidine [cytosol]. Thymidine transport in via proton symport (periplasm), encoded by k141_316_125. Rhea 29955, 29956; MetaNetX MNXR104818.
- ATP [cytosol] + H2O [cytosol] + L-Threonine [periplasm] => ADP [cytosol] + H+ [cytosol] + Phosphate [cytosol] + L-Threonine [cytosol]. L-threonine transport via ABC system (periplasm), encoded by k141_182_56 or (k141_182_56 and k141_285_39). MetaNetX MNXR104849.
- 2 4 6 Trinitrotoluene [periplasm] => 2 4 6 Trinitrotoluene [cytosol]. Trinitrotoluene transport via diffusion  periplasm to cytosol  irreversible, no gene assigned.
- H+ [periplasm] + Toluene [periplasm] => H+ [cytosol] + Toluene [cytosol]. Toluene transport in via proton symport, no gene assigned. MetaNetX MNXR104916.
- Phosphoenolpyruvate [cytosol] + Trehalose [periplasm] => Pyruvate [cytosol] + Alpha,alpha'-Trehalose 6-phosphate [cytosol]. Trehalose transport via PEP:Pyr PTS (periplasm) (EC 2.7.1.69), encoded by k141_257_34. MetaNetX MNXR104931.
- H+ [periplasm] + Tetracycline [periplasm] => H+ [cytosol] + Tetracycline [cytosol]. Tetracycline transport, no gene assigned.
- H+ [periplasm] + Urate [periplasm] => H+ [cytosol] + Urate [cytosol]. Uric acid transporter, encoded by k141_263_27.
- H+ [periplasm] + Uracil [periplasm] => H+ [cytosol] + Uracil [cytosol]. Uracil transport in via proton symport (periplasm), encoded by k141_202_12 or k141_263_27. Rhea 29239, 29240; MetaNetX MNXR105148.
- Urea [periplasm] <=> Urea [cytosol]. Urea transport via facilitate diffusion (periplasm), encoded by k141_100_31 or k141_25_75. Rhea 32799, 32800; MetaNetX MNXR105156.
- H+ [periplasm] + Uridine [periplasm] => H+ [cytosol] + Uridine [cytosol]. Uridine transport in via proton symport (periplasm), encoded by k141_316_125. Rhea 29951, 29952; MetaNetX MNXR105166.
- ATP [cytosol] + H2O [cytosol] + L-Valine [periplasm] => ADP [cytosol] + H+ [cytosol] + Phosphate [cytosol] + L-Valine [cytosol]. L-valine transport via ABC system (periplasm), encoded by k141_175_98 or k141_182_56 or (k141_182_56 and k141_261_55) or (k141_182_56 and k141_285_39). Rhea 29803, 29804; MetaNetX MNXR105187.
- H+ [periplasm] + Xanthine [periplasm] => H+ [cytosol] + Xanthine [cytosol]. Xanthine transport in via proton symport (periplasm), encoded by k141_202_12 or k141_263_27. Rhea 29663, 29664; MetaNetX MNXR105227.
- Xanthine [periplasm] <=> Xanthine [cytosol]. Xanthine reversible transport (periplasm), no gene assigned. MetaNetX MNXR105226.
- H+ [periplasm] + Xanthosine [periplasm] => H+ [cytosol] + Xanthosine [cytosol]. Xanthosine transport via proton symport (periplasm), encoded by k141_316_125. Rhea 28939, 28940; MetaNetX MNXR105246.
- H+ [periplasm] + D-Xylose [periplasm] => H+ [cytosol] + D-Xylose [cytosol]. D-xylose transport in via proton symport (periplasm), encoded by k141_202_168 or k141_316_59. Rhea 28959, 28960; MetaNetX MNXR105271.
- ATP [cytosol] + H2O [cytosol] + (2R,4S)-2-methyl-2,3,3,4-tetrahydroxytetrahydrofuran [periplasm] => ADP [cytosol] + H+ [cytosol] + (2R,4S)-2-methyl-2,3,3,4-tetrahydroxytetrahydrofuran [cytosol] + Phosphate [cytosol]. Autoinducer-2 ABC transporter, encoded by k141_285_39.
- (2R,4S)-2-methyl-2,3,3,4-tetrahydroxytetrahydrofuran [cytosol] => (2R,4S)-2-methyl-2,3,3,4-tetrahydroxytetrahydrofuran [periplasm]. Quorum signal AI-2 exporter, no gene assigned.
- L-Arabinose [periplasm] + ATP [cytosol] + H2O [cytosol] => ADP [cytosol] + L-Arabinose [cytosol] + H+ [cytosol] + Phosphate [cytosol]. L-arabinose transport via ABC system (periplasm) (EC 3.6.3.17), encoded by k141_205_25 or k141_60_104. MetaNetX MNXR95935.
- L-Arabinose [cytosol] + H+ [periplasm] => L-Arabinose [periplasm] + H+ [cytosol]. L-arabinose transport via proton antiport (periplasm), encoded by k141_58_5. MetaNetX MNXR95937.
- L-Arabinose [periplasm] + H+ [periplasm] => L-Arabinose [cytosol] + H+ [cytosol]. L-arabinose transport via proton symport (periplasm), encoded by k141_18_94. MetaNetX MNXR95936.
- Arsenate [periplasm] + H+ [periplasm] => Arsenate [cytosol] + H+ [cytosol]. Arsenate reversible transport via symport (periplasm), encoded by k141_64_78. MetaNetX MNXR96074.
- Arsenate [cytosol] + Sodium [periplasm] => Arsenate [periplasm] + Sodium [cytosol]. Arsenate transporter via sodium antiport (periplasm), encoded by k141_253_3. MetaNetX MNXR96075.
- Cadmium [cytosol] + H+ [periplasm] + Potassium [periplasm] => Cadmium [periplasm] + H+ [cytosol] + Potassium [cytosol]. Cadmium (Cd+2) transport out via proton antiport (periplasm), encoded by k141_246_15 or (k141_202_6 and k141_60_100). MetaNetX MNXR96498.
- Potassium [cytosol] + Ammonium [periplasm] => Potassium [periplasm] + Ammonium [cytosol]. Ammonium transport out via K+ antiport (periplasm), encoded by k141_285_57. MetaNetX MNXR101952.
- Co2+ [cytosol] + H+ [periplasm] + Potassium [periplasm] => Co2+ [periplasm] + H+ [cytosol] + Potassium [cytosol]. Cobalt transport out via proton antiporter (periplasm), encoded by k141_246_15 or (k141_202_6 and k141_60_100). MetaNetX MNXR96822.
- Fe2+ [cytosol] + H+ [periplasm] + Potassium [periplasm] => Fe2+ [periplasm] + H+ [cytosol] + Potassium [cytosol]. Iron(II) transport out via antiport (periplasm), encoded by k141_246_15 or (k141_202_6 and k141_60_100). MetaNetX MNXR99507.
- Fe2+ [periplasm] + GTP [cytosol] + H2O [cytosol] => Fe2+ [cytosol] + GDP [cytosol] + H+ [cytosol] + Phosphate [cytosol]. Iron (II) transport via ABC system (GTP) (periplasm), encoded by k141_190_47. MetaNetX MNXR99502.
- ATP [cytosol] + H2O [cytosol] + Potassium [periplasm] => ADP [cytosol] + H+ [periplasm] + Potassium [cytosol] + Phosphate [cytosol]. H+/K+ gastric/non-gastric P-ATPase and ABC ATPase (periplasm) (EC 3.6.3.10, 3.6.3.12), encoded by k141_38_1 and k141_38_2 and k141_38_3. Rhea 16777, 16778; MetaNetX MNXR100657.
- H+ [periplasm] + Potassium [periplasm] + Nickel [cytosol] => H+ [cytosol] + Potassium [cytosol] + Nickel [periplasm]. Nickel transport out via antiport (periplasm), encoded by k141_246_15 or (k141_202_6 and k141_60_100). MetaNetX MNXR101957.
- H+ [periplasm] + Potassium [periplasm] + Zinc [cytosol] => H+ [cytosol] + Potassium [cytosol] + Zinc [periplasm]. Zinc transport out via antiport (periplasm), encoded by k141_246_15 or (k141_202_6 and k141_60_100). MetaNetX MNXR105279.
- ATP [cytosol] + D-Carnitine [periplasm] + H2O [cytosol] => ADP [cytosol] + D-Carnitine [cytosol] + H+ [cytosol] + Phosphate [cytosol]. D-carnitine transport via ABC system (periplasm), encoded by (k141_15_8 and k141_15_9) or (k141_15_7 and k141_15_8 and k141_15_9). MetaNetX MNXR96902.
- D-Carnitine [cytosol] + L-Carnitine [periplasm] => D-Carnitine [periplasm] + L-Carnitine [cytosol]. L-carnitine/D-carnitine antiporter (periplasm), no gene assigned. MetaNetX MNXR96909.
- ATP [cytosol] + Chromate [periplasm] + H2O [cytosol] => ADP [cytosol] + Chromate [cytosol] + H+ [cytosol] + Phosphate [cytosol]. Chromate transport via ABC system (periplasm), encoded by k141_182_54. MetaNetX MNXR96912.
- Chromate [cytosol] + H+ [periplasm] => Chromate [periplasm] + H+ [cytosol]. Chromate transport out via proton antiport (cytoplasm to periplasm), encoded by k141_28_10. MetaNetX MNXR96913.
- ATP [cytosol] + L-Cysteine [cytosol] + H2O [cytosol] => ADP [cytosol] + L-Cysteine [periplasm] + H+ [cytosol] + Phosphate [cytosol]. L-cysteine export via ABC system (cytoplasm to periplasm) (EC 3.6.3.21), encoded by k141_18_320 or k141_285_180 or k141_316_166. Rhea 29783, 29784; MetaNetX MNXR97026.
- ATP [cytosol] + L-Cysteine [periplasm] + H2O [cytosol] => ADP [cytosol] + L-Cysteine [cytosol] + H+ [cytosol] + Phosphate [cytosol]. L-cysteine uptake via ABC system (periplasm) (EC 3.6.3.21), encoded by k141_18_299. Rhea 29783, 29784; MetaNetX MNXR97025.
- D Arabinose [periplasm] + ATP [cytosol] + H2O [cytosol] => ADP [cytosol] + D Arabinose [cytosol] + H+ [cytosol] + Phosphate [cytosol]. D-arabinose transport via ABC system (periplasm), encoded by k141_205_25. MetaNetX MNXR95934.
- D Arabinose [cytosol] + H+ [periplasm] => D Arabinose [periplasm] + H+ [cytosol]. D-arabinose transport via proton antiport (periplasm), encoded by k141_58_5. MetaNetX MNXR97149.
- D Arabinose [periplasm] + H+ [periplasm] => D Arabinose [cytosol] + H+ [cytosol]. D-arabinose transport via proton symport (periplasm), encoded by k141_18_94. MetaNetX MNXR97148.
- ATP [cytosol] + Glycine betaine [periplasm] + H2O [cytosol] => ADP [cytosol] + Glycine betaine [cytosol] + H+ [cytosol] + Phosphate [cytosol]. Glycine betaine transport via ABC system (periplasm), encoded by k141_15_9 or k141_285_96 or (k141_15_8 and k141_15_9) or (k141_15_7 and k141_15_8 and k141_15_9). Rhea 32783, 32784; MetaNetX MNXR100314.
- Glycine betaine [cytosol] + H+ [periplasm] => Glycine betaine [periplasm] + H+ [cytosol]. Glycine betaine transport via proton antiport (periplasm), no gene assigned.
- Glycine [periplasm] + Sodium [periplasm] => Glycine [cytosol] + Sodium [cytosol]. Glycine transport in via sodium symport (periplasm), encoded by k141_263_30. MetaNetX MNXR100351.
- Glycine [cytosol] <=> Glycine [periplasm]. Glycine transport via facillitated diffusion, encoded by k141_25_75.
- ATP [cytosol] + Reduced glutathione [cytosol] + H2O [cytosol] => ADP [cytosol] + Reduced glutathione [periplasm] + H+ [cytosol] + Phosphate [cytosol]. Glutathione export via ABC system (cytoplasm to periplasm), encoded by k141_18_320 or k141_285_180 or k141_316_166. Rhea 29787, 29788; MetaNetX MNXR100447.
- ATP [cytosol] + Reduced glutathione [periplasm] + H2O [cytosol] => ADP [cytosol] + Reduced glutathione [cytosol] + H+ [cytosol] + Phosphate [cytosol]. Reduced glutathione via ABC system (periplasm), encoded by k141_221_7. Rhea 29787, 29788; MetaNetX MNXR100448.
- ATP [cytosol] + H2O [cytosol] + L-Lysine [periplasm] => ADP [cytosol] + H+ [cytosol] + L-Lysine [cytosol] + Phosphate [cytosol]. L-lysine transport via ABC system (periplasm) (EC 3.6.3.21), encoded by k141_182_54 or k141_18_299. Rhea 29887, 29888; MetaNetX MNXR101265.
- H+ [periplasm] + L-Lysine [cytosol] => H+ [cytosol] + L-Lysine [periplasm]. L-lysine transport out via proton antiport (cytoplasm to periplasm), encoded by k141_202_48. MetaNetX MNXR101267.
- H+ [periplasm] + Melibiose [periplasm] => H+ [cytosol] + Melibiose [cytosol]. Melibiose transport in via symport (periplasm), no gene assigned. MetaNetX MNXR138587.
- H+ [periplasm] + Melibiose [cytosol] => H+ [cytosol] + Melibiose [periplasm]. Melibiose transport in via antiport (periplasm), encoded by k141_58_5. MetaNetX MNXR138588.
- Manganese [cytosol] => Manganese [periplasm]. Manganese transport in via permease (no H+), encoded by k141_64_16.
- H+ [periplasm] + Manganese [periplasm] => H+ [cytosol] + Manganese [cytosol]. Manganese (Mn+2) transport in via proton symport (periplasm), encoded by k141_114_79 or k141_257_17. Rhea 29007, 29008; MetaNetX MNXR101681.
- ATP [cytosol] + H2O [cytosol] + Protoheme [periplasm] => ADP [cytosol] + H+ [cytosol] + Protoheme [cytosol] + Phosphate [cytosol]. Protoheme transport via ABC system  periplasm to cytosol, encoded by k141_101_200 and k141_60_39.
- ATP [cytosol] + H2O [cytosol] + Protoheme [cytosol] => ADP [cytosol] + H+ [cytosol] + Protoheme [periplasm] + Phosphate [cytosol]. Protoheme transport via ABC system (periplasm) (EC 3.6.3.41), encoded by k141_221_7. Rhea 19261, 19262; MetaNetX MNXR102624.
- ATP [cytosol] + H2O [cytosol] + Spermidine [periplasm] => ADP [cytosol] + H+ [cytosol] + Phosphate [cytosol] + Spermidine [cytosol]. Spermidine transport via ABC system (periplasm) (EC 3.6.3.31), encoded by k141_285_165 or (k141_285_163 and k141_285_165) or (k141_285_164 and k141_285_165) or (k141_285_163 and k141_285_164 and k141_285_165). Rhea 29999, 30000; MetaNetX MNXR104494.
- H+ [periplasm] + Spermidine [cytosol] => H+ [cytosol] + Spermidine [periplasm]. Spermidine transport out via proton antiport (periplasm), no gene assigned. Rhea 28735, 28736; MetaNetX MNXR104497.